A KEGG organism pathway
Organism: Pseudomonas aeruginosa YL84 (Prokaryotes > Bacteria > other Gammaproteobacteria > Pseudomonas)
Derived from the reference map by orthology, which does not show that the pathway is active here.

Reaction sequence 1:
1. Benzoate => (1R,6S)-1,6-Dihydroxycyclohexa-2,4-diene-1-carboxylate. Benzoate + NADH + H+ + Oxygen <=> (1R,6S)-1,6-Dihydroxycyclohexa-2,4-diene-1-carboxylate + NAD+ (R05621, EC 1.14.12.10). Catalysed by benzoate/toluate 1,2-dioxygenase subunit alpha: AI22_20865; benzoate/toluate 1,2-dioxygenase subunit beta: AI22_20860; benzoate/toluate 1,2-dioxygenase reductase component: AI22_20855.
2. (1R,6S)-1,6-Dihydroxycyclohexa-2,4-diene-1-carboxylate => Catechol. (1R,6S)-1,6-Dihydroxycyclohexa-2,4-diene-1-carboxylate + NAD+ <=> Catechol + NADH + CO2 + H+ (R00813, EC 1.3.1.25). Catalysed by dihydroxycyclohexadiene carboxylate dehydrogenase: benD (AI22_20850).
3. New starting compound: Toluate => cis-1,2-Dihydroxy-4-methylcyclohexa-3,5-diene-1-carboxylate. Toluate + Oxygen + NADH + H+ <=> cis-1,2-Dihydroxy-4-methylcyclohexa-3,5-diene-1-carboxylate + NAD+ (R05290, EC 1.14.12.-). Catalysed by benzoate/toluate 1,2-dioxygenase subunit alpha: AI22_20865; benzoate/toluate 1,2-dioxygenase subunit beta: AI22_20860; benzoate/toluate 1,2-dioxygenase reductase component: AI22_20855.
4. cis-1,2-Dihydroxy-4-methylcyclohexa-3,5-diene-1-carboxylate => 4-Methylcatechol. cis-1,2-Dihydroxy-4-methylcyclohexa-3,5-diene-1-carboxylate + NAD+ <=> 4-Methylcatechol + CO2 + NADH + H+ (R05292, EC 1.3.1.67). Catalysed by dihydroxycyclohexadiene carboxylate dehydrogenase: benD.
5. New starting compound: o-Toluate => 1,2-Dihydroxy-6-methylcyclohexa-3,5-dienecarboxylate. o-Toluate + Oxygen + NADH + H+ <=> 1,2-Dihydroxy-6-methylcyclohexa-3,5-dienecarboxylate + NAD+ (R05428, EC 1.14.12.-). Catalysed by benzoate/toluate 1,2-dioxygenase subunit alpha: AI22_20865; benzoate/toluate 1,2-dioxygenase subunit beta: AI22_20860; benzoate/toluate 1,2-dioxygenase reductase component: AI22_20855.
6. 1,2-Dihydroxy-6-methylcyclohexa-3,5-dienecarboxylate => 2,3-Dihydroxytoluene. 1,2-Dihydroxy-6-methylcyclohexa-3,5-dienecarboxylate + NAD+ <=> 2,3-Dihydroxytoluene + NADH + CO2 + H+ (R05314, EC 1.3.1.68). Catalysed by dihydroxycyclohexadiene carboxylate dehydrogenase: benD.
7. New starting compound: m-Methylbenzoate => 1,6-Dihydroxy-5-methylcyclohexa-2,4-dienecarboxylate. m-Methylbenzoate + NADH + Oxygen + H+ <=> 1,6-Dihydroxy-5-methylcyclohexa-2,4-dienecarboxylate + NAD+ (R05665, EC 1.14.12.-). Catalysed by benzoate/toluate 1,2-dioxygenase subunit alpha: AI22_20865; benzoate/toluate 1,2-dioxygenase subunit beta: AI22_20860; benzoate/toluate 1,2-dioxygenase reductase component: AI22_20855.
8. 1,6-Dihydroxy-5-methylcyclohexa-2,4-dienecarboxylate => 2,3-Dihydroxytoluene. 1,6-Dihydroxy-5-methylcyclohexa-2,4-dienecarboxylate + NAD+ <=> 2,3-Dihydroxytoluene + CO2 + NADH + H+ (R05309, EC 1.3.1.-). Catalysed by dihydroxycyclohexadiene carboxylate dehydrogenase: benD.

Further reactions:
* p-Cumate => cis-2,3-Dihydroxy-2,3-dihydro-p-cumate. p-Cumate + Oxygen + NADH + H+ <=> cis-2,3-Dihydroxy-2,3-dihydro-p-cumate + NAD+ (R05247, EC 1.14.12.25). Catalysed by p-cumate 2,3-dioxygenase subunit alpha: AI22_18505; p-cumate 2,3-dioxygenase subunit beta: AI22_18515.
* 4-Hydroxy-2-oxopentanoate => Pyruvate + Acetaldehyde. Acetaldehyde + Pyruvate <=> 4-Hydroxy-2-oxopentanoate (R00750, EC 4.1.3.39). Catalysed by 4-hydroxy 2-oxovalerate aldolase: AI22_13500.
* Toluate => cis-1,2-Dihydroxy-4-methylcyclohexa-3,5-diene-1-carboxylate. Toluate + Oxygen + NADPH + H+ <=> cis-1,2-Dihydroxy-4-methylcyclohexa-3,5-diene-1-carboxylate + NADP+ (R05291, EC 1.14.12.-). Catalysed by benzoate/toluate 1,2-dioxygenase subunit alpha: AI22_20865; benzoate/toluate 1,2-dioxygenase subunit beta: AI22_20860; benzoate/toluate 1,2-dioxygenase reductase component: AI22_20855.
* cis-1,2-Dihydroxy-4-methylcyclohexa-3,5-diene-1-carboxylate => 4-Methylcatechol. cis-1,2-Dihydroxy-4-methylcyclohexa-3,5-diene-1-carboxylate + NADP+ <=> 4-Methylcatechol + CO2 + NADPH + H+ (R05293, EC 1.3.1.67). Catalysed by dihydroxycyclohexadiene carboxylate dehydrogenase: benD.

Name of this pathway: Xylene degradation - Pseudomonas aeruginosa YL84
KEGG pathway paeg00622
Class: Metabolism > Xenobiotics biodegradation and metabolism

Modules complete in this genome:
* Benzoate degradation, benzoate => catechol / methylbenzoate => methylcatechol (M00551)
